Glycerophospholipid metabolism in Mycobacterium abscessus M93 (part 2 of 2)
Subsystem of AGORA2 Mycobacterium abscessus M93, a genome-scale metabolic model of Mycobacterium abscessus M93, version 2.01. It holds 144 reactions and 29 genes.
Reactions are grouped by the subsystem they have in other AGORA2 strains.

72. isohexadecanoyl-1-acylglycerol-3-phosphate O-acyltransferase, EC 2.3.1.51
   1-isohexadecanoyl-sn-glycerol 3-phosphate (14-methyl-pentadecanoyl, iso-C16) + fa6coa,Iso-C16:0 CoA Isohexadecanoyl-CoA → Coenzyme A + proton + 1,2-diisohexadecanoyl-sn-glycerol 3-phosphate (14-methyl-pentadecanoyl, iso-C16)  (cytoplasm)
   Genes: OUW_RS23175 or OUW_RS07565 or OUW_RS16405 or OUW_RS07570 or OUW_RS20025

73. isohexadecanoyl-phosphatidate cytidylyltransferase, EC 2.7.7.41
   CTP + proton + 1,2-diisohexadecanoyl-sn-glycerol 3-phosphate (14-methyl-pentadecanoyl, iso-C16) → CDP-1,2-diisohexadecanoylglycerol (14-methyl-pentadecanoyl, iso-C16) + Diphosphate  (cytoplasm)
   Genes: OUW_RS15550

74. isohexadecanoyl-CDPdiacylglycerol-serine O-phosphatidyltransferase, EC 2.7.8.8
   CDP-1,2-diisohexadecanoylglycerol (14-methyl-pentadecanoyl, iso-C16) + L-serine → CMP + proton + Phosphatidylserine (14-methyl-pentadecanoyl, iso-C16)  (cytoplasm)
   Genes: OUW_RS02535

75. isohexadecanoyl-phosphatidylserine decarboxylase, EC 4.1.1.65
   proton + Phosphatidylserine (14-methyl-pentadecanoyl, iso-C16) → Carbon dioxide + Phosphatidylethanolamine (14-methyl-pentadecanoyl, iso-C16)  (cytoplasm)
   Genes: OUW_RS02530

76. anteisopentadecanoyl-1-acylglycerol-3-phosphate O-acyltransferase, EC 2.3.1.51
   1-anteisopentadecanoyl-sn-glycerol 3-phosphate (12-methyl-tetradecanoyl, anteiso-C15) + fa4coa,Anteiso-C15:0 CoA Anteisopentadecanoyl-CoA → Coenzyme A + proton + 1,2-dianteisopentadecanoyl-sn-glycerol 3-phosphate (12-methyl-tetradecanoyl, anteiso-C15)  (cytoplasm)
   Genes: OUW_RS20025 or OUW_RS07570 or OUW_RS16405 or OUW_RS23175 or OUW_RS07565

77. anteisopentadecanoyl-phosphatidate cytidylyltransferase, EC 2.7.7.41
   CTP + proton + 1,2-dianteisopentadecanoyl-sn-glycerol 3-phosphate (12-methyl-tetradecanoyl, anteiso-C15) → CDP-1,2-dianteisopentadecanoylglycerol (12-methyl-tetradecanoyl, anteiso-C15) + Diphosphate  (cytoplasm)
   Genes: OUW_RS15550

78. anteisopentadecanoyl-CDPdiacylglycerol-serine O-phosphatidyltransferase, EC 2.7.8.8
   CDP-1,2-dianteisopentadecanoylglycerol (12-methyl-tetradecanoyl, anteiso-C15) + L-serine → CMP + proton + Phosphatidylserine (12-methyl-tetradecanoyl, anteiso-C15)  (cytoplasm)
   Genes: OUW_RS02535

79. anteisopentadecanoyl-phosphatidylserine decarboxylase, EC 4.1.1.65
   proton + Phosphatidylserine (12-methyl-tetradecanoyl, anteiso-C15) → Carbon dioxide + Phosphatidylethanolamine (12-methyl-tetradecanoyl, anteiso-C15)  (cytoplasm)
   Genes: OUW_RS02530

80. CDP-diacylglycerol synthetase (n-C12:0), EC 2.7.7.41
   CTP + proton + 1,2-didodecanoyl-sn-glycerol 3-phosphate → CDP-1,2-didodecanoylglycerol + Diphosphate  (cytoplasm)
   Genes: OUW_RS15550

81. Phosphatidylserine syntase (n-C12:0), EC 2.7.8.8
   CDP-1,2-didodecanoylglycerol + L-serine → CMP + proton + phosphatidylserine (didodecanoyl, n-C12:0)  (cytoplasm)
   Genes: OUW_RS02535

82. Phosphatidylserine decarboxylase (n-C12:0), EC 4.1.1.65
   proton + phosphatidylserine (didodecanoyl, n-C12:0) → Carbon dioxide + phosphatidylethanolamine (didodecanoyl, n-C12:0)  (cytoplasm)
   Genes: OUW_RS02530

83. 1-tetradecanoyl-sn-glycerol 3-phosphate O-acyltransferase (n-C14:0), EC 2.3.1.51
   1-tetradecanoyl-sn-glycerol 3-phosphate + Myristoyl-ACP (n-C14:0ACP) → acyl carrier protein + 1,2-ditetradecanoyl-sn-glycerol 3-phosphate  (cytoplasm)
   Genes: OUW_RS20025 or OUW_RS07570 or OUW_RS16405 or OUW_RS07565 or OUW_RS23175

84. 1-tetradec-7-enoyl-sn-glycerol 3-phosphate O-acyltransferase (n-C14:1), EC 2.3.1.51
   1-tetradec-7-enoyl-sn-glycerol 3-phosphate + cis-tetradec-7-enoyl-[acyl-carrier protein] (n-C14:1) → acyl carrier protein + 1,2-ditetradec-7-enoyl-sn-glycerol 3-phosphate  (cytoplasm)
   Genes: OUW_RS07570 or OUW_RS20025 or OUW_RS23175 or OUW_RS07565 or OUW_RS16405

85. CDP-diacylglycerol synthetase (n-C14:1), EC 2.7.7.41
   CTP + proton + 1,2-ditetradec-7-enoyl-sn-glycerol 3-phosphate → CDP-1,2-ditetradec-7-enoylglycerol + Diphosphate  (cytoplasm)
   Genes: OUW_RS15550

86. Phosphatidylserine syntase (n-C14:1), EC 2.7.8.8
   CDP-1,2-ditetradec-7-enoylglycerol + L-serine → CMP + proton + phosphatidylserine (ditetradec-7-enoyl, n-C14:1)  (cytoplasm)
   Genes: OUW_RS02535

87. Phosphatidylserine decarboxylase (n-C14:1), EC 4.1.1.65
   proton + phosphatidylserine (ditetradec-7-enoyl, n-C14:1) → Carbon dioxide + phosphatidylethanolamine (ditetradec-7-enoyl, n-C14:1)  (cytoplasm)
   Genes: OUW_RS02530

88. 1-hexadecanoyl-sn-glycerol 3-phosphate O-acyltransferase (n-C16:0), EC 2.3.1.51
   1-hexadecanoyl-sn-glycerol 3-phosphate + Palmitoyl-ACP (n-C16:0ACP) → acyl carrier protein + 1,2-dihexadecanoyl-sn-glycerol 3-phosphate  (cytoplasm)
   Genes: OUW_RS16405 or OUW_RS07565 or OUW_RS23175 or OUW_RS20025 or OUW_RS07570

89. 1-hexadec-7-enoyl-sn-glycerol 3-phosphate O-acyltransferase (n-C16:1), EC 2.3.1.51
   1-hexadec-9-enoyl-sn-glycerol 3-phosphate + cis-hexadec-9-enoyl-[acyl-carrier protein] (n-C16:1) → acyl carrier protein + 1,2-dihexadec-9-enoyl-sn-glycerol 3-phosphate  (cytoplasm)
   Genes: OUW_RS20025 or OUW_RS07570 or OUW_RS16405 or OUW_RS23175 or OUW_RS07565

90. CDP-diacylglycerol synthetase (n-C16:1), EC 2.7.7.41
   CTP + proton + 1,2-dihexadec-9-enoyl-sn-glycerol 3-phosphate → CDP-1,2-dihexadec-9-enoylglycerol + Diphosphate  (cytoplasm)
   Genes: OUW_RS15550

91. Phosphatidylserine syntase (n-C16:1), EC 2.7.8.8
   CDP-1,2-dihexadec-9-enoylglycerol + L-serine → CMP + proton + phosphatidylserine (dihexadec-9-enoyl, n-C16:1)  (cytoplasm)
   Genes: OUW_RS02535

92. Phosphatidylserine decarboxylase (n-C16:1), EC 4.1.1.65
   proton + phosphatidylserine (dihexadec-9-enoyl, n-C16:1) → Carbon dioxide + phosphatidylethanolamine (dihexadec-9enoyl, n-C16:1)  (cytoplasm)
   Genes: OUW_RS02530

93. 1-octadecanoyl-sn-glycerol 3-phosphate O-acyltransferase (n-C18:0), EC 2.3.1.51
   1-octadecanoyl-sn-glycerol 3-phosphate + Octadecanoyl-ACP (n-C18:0ACP) → acyl carrier protein + 1,2-dioctadecanoyl-sn-glycerol 3-phosphate  (cytoplasm)
   Genes: OUW_RS16405 or OUW_RS23175 or OUW_RS07565 or OUW_RS20025 or OUW_RS07570

94. 1-octadec-7-enoyl-sn-glycerol 3-phosphate O-acyltransferase (n-C18:1), EC 2.3.1.51
   1-octadec-11-enoyl-sn-glycerol 3-phosphate + cis-octadec-11-enoyl-[acyl-carrier protein] (n-C18:1) → acyl carrier protein + 1,2-dioctadec-11-enoyl-sn-glycerol 3-phosphate  (cytoplasm)
   Genes: OUW_RS20025 or OUW_RS07570 or OUW_RS16405 or OUW_RS23175 or OUW_RS07565

95. CDP-diacylglycerol synthetase (n-C18:1), EC 2.7.7.41
   CTP + proton + 1,2-dioctadec-11-enoyl-sn-glycerol 3-phosphate → CDP-1,2-dioctadec-11-enoylglycerol + Diphosphate  (cytoplasm)
   Genes: OUW_RS15550

96. Phosphatidylserine syntase (n-C18:1), EC 2.7.8.8
   CDP-1,2-dioctadec-11-enoylglycerol + L-serine → CMP + proton + phosphatidylserine (dioctadec-11-enoyl, n-C18:1)  (cytoplasm)
   Genes: OUW_RS02535

97. Phosphatidylserine decarboxylase (n-C18:1), EC 4.1.1.65
   proton + phosphatidylserine (dioctadec-11-enoyl, n-C18:1) → Carbon dioxide + phosphatidylethanolamine (dioctadec-11-enoyl, n-C18:1)  (cytoplasm)
   Genes: OUW_RS02530

98. 6-carboxyhexanoate-CoA ligase, EC 6.2.1.14
   ATP + Coenzyme A + Pimelate → AMP + Pimeloyl-CoA + Diphosphate  (cytoplasm)

99. diacylglycerol kinase (n-C18:0), EC 2.7.1.107
   1,2-Diacyl-sn-glycerol (dioctadecanoyl, n-C18:0) + ATP → ADP + proton + 1,2-dioctadecanoyl-sn-glycerol 3-phosphate  (cytoplasm)

100. Glycerophosphodiester Phosphodiesterase (Glycerophosphocholine), EC 3.1.4.2, 3.1.4.46
   sn-Glycero-3-phosphocholine + Water → Choline + Glycerol 3-phosphate + proton  (cytoplasm)
   Genes: OUW_RS07360 or OUW_RS02985

101. Lysophospholipase L1 (2-acylglycerophosphotidate, n-C12:0), EC 3.1.1.5
   1-acyl-sn-glycerol 3-phosphate(2-) + Water → laurate + Glycerol 3-phosphate + proton  (cytoplasm)
   Genes: OUW_RS21995 or OUW_RS21515 or OUW_RS15420

102. Lysophospholipase L1 (2-acylglycerophosphotidate, n-C14:0), EC 3.1.1.5
   1-tetradecanoyl-sn-glycerol 3-phosphate + Water → Glycerol 3-phosphate + proton + tetradecanoate (n-C14:0)  (cytoplasm)
   Genes: OUW_RS21995 or OUW_RS21515 or OUW_RS15420

103. Lysophospholipase L1 (2-acylglycerophosphotidate, n-C14:1), EC 3.1.1.5
   1-tetradec-7-enoyl-sn-glycerol 3-phosphate + Water → Glycerol 3-phosphate + proton + tetradecenoate (n-C14:1)  (cytoplasm)
   Genes: OUW_RS15420 or OUW_RS21515 or OUW_RS21995

104. Lysophospholipase L1 (2-acylglycerophosphotidate, n-C16:0), EC 3.1.1.5
   1-hexadecanoyl-sn-glycerol 3-phosphate + Water → Glycerol 3-phosphate + proton + Hexadecanoate (n-C16:0)  (cytoplasm)
   Genes: OUW_RS21995 or OUW_RS15420 or OUW_RS21515

105. Lysophospholipase L1 (2-acylglycerophosphotidate, n-C16:1), EC 3.1.1.5
   1-hexadec-9-enoyl-sn-glycerol 3-phosphate + Water → Glycerol 3-phosphate + proton + Hexadecenoate (n-C16:1)  (cytoplasm)
   Genes: OUW_RS21515 or OUW_RS15420 or OUW_RS21995

106. Lysophospholipase L1 (2-acylglycerophosphotidate, n-C18:0), EC 3.1.1.5
   1-octadecanoyl-sn-glycerol 3-phosphate + Water → Glycerol 3-phosphate + proton + octadecanoate (n-C18:0)  (cytoplasm)
   Genes: OUW_RS21515 or OUW_RS15420 or OUW_RS21995

107. Lysophospholipase L1 (2-acylglycerophosphotidate, n-C18:1), EC 3.1.1.5
   1-octadec-11-enoyl-sn-glycerol 3-phosphate + Water → Glycerol 3-phosphate + proton + octadecenoate (n-C18:1)  (cytoplasm)
   Genes: OUW_RS21995 or OUW_RS21515 or OUW_RS15420

108. Lysophospholipase L1 (2-acylglycerophosphoethanolamine, n-C12:0), EC 3.1.1.5
   1-Acyl-sn-glycero-3-phosphoethanolamine (n-C12:0) + Water → laurate + sn-Glycero-3-phosphoethanolamine + proton  (cytoplasm)
   Genes: OUW_RS21515 or OUW_RS15420 or OUW_RS21995

109. Glycerophosphodiester phosphodiesterase (Glycerophosphoethanolamine), EC 3.1.4.46
   sn-Glycero-3-phosphoethanolamine + Water → Ethanolamine + Glycerol 3-phosphate + proton  (cytoplasm)
   Genes: OUW_RS02985 or OUW_RS07360

110. Lysophospholipase L1 (2-acylglycerophosphoethanolamine, n-C14:0), EC 3.1.1.5
   1-Acyl-sn-glycero-3-phosphoethanolamine (n-C14:0) + Water → sn-Glycero-3-phosphoethanolamine + proton + tetradecanoate (n-C14:0)  (cytoplasm)
   Genes: OUW_RS15420 or OUW_RS21515 or OUW_RS21995

111. Lysophospholipase L1 (2-acylglycerophosphoethanolamine, n-C14:1), EC 3.1.1.5
   1-Acyl-sn-glycero-3-phosphoethanolamine (n-C14:1) + Water → sn-Glycero-3-phosphoethanolamine + proton + tetradecenoate (n-C14:1)  (cytoplasm)
   Genes: OUW_RS21995 or OUW_RS21515 or OUW_RS15420

112. Lysophospholipase L1 (2-acylglycerophosphoethanolamine, n-C16:0), EC 3.1.1.5
   1-Acyl-sn-glycero-3-phosphoethanolamine (n-C16:0) + Water → sn-Glycero-3-phosphoethanolamine + proton + Hexadecanoate (n-C16:0)  (cytoplasm)
   Genes: OUW_RS15420 or OUW_RS21515 or OUW_RS21995

113. Lysophospholipase L1 (2-acylglycerophosphoethanolamine, n-C16:1), EC 3.1.1.5
   1-Acyl-sn-glycero-3-phosphoethanolamine (n-C16:1) + Water → sn-Glycero-3-phosphoethanolamine + proton + Hexadecenoate (n-C16:1)  (cytoplasm)
   Genes: OUW_RS21995 or OUW_RS21515 or OUW_RS15420

114. Lysophospholipase L1 (2-acylglycerophosphoethanolamine, n-C18:0), EC 3.1.1.5
   1-Acyl-sn-glycero-3-phosphoethanolamine (n-C18:0) + Water → sn-Glycero-3-phosphoethanolamine + proton + octadecanoate (n-C18:0)  (cytoplasm)
   Genes: OUW_RS15420 or OUW_RS21515 or OUW_RS21995

115. Lysophospholipase L1 (2-acylglycerophosphoethanolamine, n-C18:1), EC 3.1.1.5
   1-Acyl-sn-glycero-3-phosphoethanolamine (n-C18:1) + Water → sn-Glycero-3-phosphoethanolamine + proton + octadecenoate (n-C18:1)  (cytoplasm)
   Genes: OUW_RS21515 or OUW_RS15420 or OUW_RS21995

116. Lysophospholipase L1 (2-acylglycerophosphoglycerol, n-C12:0), EC 3.1.1.5
   1-Acyl-sn-glycero-3-phosphoglycerol (n-C12:0) + Water → laurate + Glycerophosphoglycerol + proton  (cytoplasm)
   Genes: OUW_RS21515 or OUW_RS15420 or OUW_RS21995

117. Glycerophosphodiester phosphodiesterase (Glycerophosphoglycerol), EC 3.1.4.46
   Glycerophosphoglycerol + Water → Glycerol 3-phosphate + Glycerol + proton  (cytoplasm)
   Genes: OUW_RS07360 or OUW_RS02985

118. Lysophospholipase L1 (2-acylglycerophosphoglycerol, n-C14:0), EC 3.1.1.5
   1-Acyl-sn-glycero-3-phosphoglycerol (n-C14:0) + Water → Glycerophosphoglycerol + proton + tetradecanoate (n-C14:0)  (cytoplasm)
   Genes: OUW_RS15420 or OUW_RS21515 or OUW_RS21995

119. Lysophospholipase L1 (2-acylglycerophosphoglycerol, n-C14:1), EC 3.1.1.5
   1-Acyl-sn-glycero-3-phosphoglycerol (n-C14:1) + Water → Glycerophosphoglycerol + proton + tetradecenoate (n-C14:1)  (cytoplasm)
   Genes: OUW_RS21995 or OUW_RS15420 or OUW_RS21515

120. Lysophospholipase L1 (2-acylglycerophosphoglycerol, n-C16:0), EC 3.1.1.5
   1-Acyl-sn-glycero-3-phosphoglycerol (n-C16:0) + Water → Glycerophosphoglycerol + proton + Hexadecanoate (n-C16:0)  (cytoplasm)
   Genes: OUW_RS21995 or OUW_RS15420 or OUW_RS21515

121. Lysophospholipase L1 (2-acylglycerophosphoglycerol, n-C16:1), EC 3.1.1.5
   1-Acyl-sn-glycero-3-phosphoglycerol (n-C16:1) + Water → Glycerophosphoglycerol + proton + Hexadecenoate (n-C16:1)  (cytoplasm)
   Genes: OUW_RS21995 or OUW_RS21515 or OUW_RS15420

122. Lysophospholipase L1 (2-acylglycerophosphoglycerol, n-C18:0), EC 3.1.1.5
   1-Acyl-sn-glycero-3-phosphoglycerol (n-C18:0) + Water → Glycerophosphoglycerol + proton + octadecanoate (n-C18:0)  (cytoplasm)
   Genes: OUW_RS21995 or OUW_RS15420 or OUW_RS21515

123. Lysophospholipase L1 (2-acylglycerophosphoglycerol, n-C18:1), EC 3.1.1.5
   1-Acyl-sn-glycero-3-phosphoglycerol (n-C18:1) + Water → Glycerophosphoglycerol + proton + octadecenoate (n-C18:1)  (cytoplasm)
   Genes: OUW_RS21515 or OUW_RS15420 or OUW_RS21995

124. Lysophospholipase L2 (2-acylglycerophosphotidate, n-C12:0), EC 3.1.1.5
   2-dodecanoyl-sn-glycerol 3-phosphate + Water → laurate + Glycerol 3-phosphate + 2 proton  (cytoplasm)
   Genes: OUW_RS21995 or OUW_RS21515 or OUW_RS15420

125. Lysophospholipase L2 (2-acylglycerophosphotidate, n-C14:0), EC 3.1.1.5
   2-tetradecanoyl-sn-glycerol 3-phosphate + Water → Glycerol 3-phosphate + 2 proton + tetradecanoate (n-C14:0)  (cytoplasm)
   Genes: OUW_RS21515 or OUW_RS15420 or OUW_RS21995

126. Lysophospholipase L2 (2-acylglycerophosphotidate, n-C14:1), EC 3.1.1.5
   2-tetradec-7-enoyl-sn-glycerol 3-phosphate + Water → Glycerol 3-phosphate + 2 proton + tetradecenoate (n-C14:1)  (cytoplasm)
   Genes: OUW_RS21515 or OUW_RS15420 or OUW_RS21995

127. Lysophospholipase L2 (2-acylglycerophosphotidate, n-C16:0), EC 3.1.1.5
   2-hexadecanoyl-sn-glycerol 3-phosphate + Water → Glycerol 3-phosphate + 2 proton + Hexadecanoate (n-C16:0)  (cytoplasm)
   Genes: OUW_RS21995 or OUW_RS21515 or OUW_RS15420

128. Lysophospholipase L2 (2-acylglycerophosphotidate, n-C16:1), EC 3.1.1.5
   2-hexadec-9-enoyl-sn-glycerol 3-phosphate + Water → Glycerol 3-phosphate + 2 proton + Hexadecenoate (n-C16:1)  (cytoplasm)
   Genes: OUW_RS21995 or OUW_RS15420 or OUW_RS21515

129. Lysophospholipase L2 (2-acylglycerophosphotidate, n-C18:0), EC 3.1.1.5
   2-octadecanoyl-sn-glycerol 3-phosphate + Water → Glycerol 3-phosphate + 2 proton + octadecanoate (n-C18:0)  (cytoplasm)
   Genes: OUW_RS21995 or OUW_RS15420 or OUW_RS21515

130. Lysophospholipase L2 (2-acylglycerophosphotidate, n-C18:1), EC 3.1.1.5
   2-octadec-11-enoyl-sn-glycerol 3-phosphate + Water → Glycerol 3-phosphate + 2 proton + octadecenoate (n-C18:1)  (cytoplasm)
   Genes: OUW_RS21995 or OUW_RS21515 or OUW_RS15420

131. Lysophospholipase L2 (2-acylglycerophosphoethanolamine, n-C12:0), EC 3.1.1.5
   2-Acyl-sn-glycero-3-phosphoethanolamine (n-C12:0) + Water → laurate + sn-Glycero-3-phosphoethanolamine + proton  (cytoplasm)
   Genes: OUW_RS21995 or OUW_RS15420 or OUW_RS21515

132. Lysophospholipase L2 (2-acylglycerophosphoethanolamine, n-C14:0), EC 3.1.1.5
   2-Acyl-sn-glycero-3-phosphoethanolamine (n-C14:0) + Water → sn-Glycero-3-phosphoethanolamine + proton + tetradecanoate (n-C14:0)  (cytoplasm)
   Genes: OUW_RS21995 or OUW_RS21515 or OUW_RS15420

133. Lysophospholipase L2 (2-acylglycerophosphoethanolamine, n-C14:1), EC 3.1.1.5
   2-Acyl-sn-glycero-3-phosphoethanolamine (n-C14:1) + Water → sn-Glycero-3-phosphoethanolamine + proton + tetradecenoate (n-C14:1)  (cytoplasm)
   Genes: OUW_RS21995 or OUW_RS21515 or OUW_RS15420

134. Lysophospholipase L2 (2-acylglycerophosphoethanolamine, n-C16:0), EC 3.1.1.5
   2-Acyl-sn-glycero-3-phosphoethanolamine (n-C16:0) + Water → sn-Glycero-3-phosphoethanolamine + proton + Hexadecanoate (n-C16:0)  (cytoplasm)
   Genes: OUW_RS21995 or OUW_RS21515 or OUW_RS15420

135. Lysophospholipase L2 (2-acylglycerophosphoethanolamine, n-C16:1), EC 3.1.1.5
   2-Acyl-sn-glycero-3-phosphoethanolamine (n-C16:1) + Water → sn-Glycero-3-phosphoethanolamine + proton + Hexadecenoate (n-C16:1)  (cytoplasm)
   Genes: OUW_RS21995 or OUW_RS15420 or OUW_RS21515

136. Lysophospholipase L2 (2-acylglycerophosphoethanolamine, n-C18:0), EC 3.1.1.5
   2-Acyl-sn-glycero-3-phosphoethanolamine (n-C18:0) + Water → sn-Glycero-3-phosphoethanolamine + proton + octadecanoate (n-C18:0)  (cytoplasm)
   Genes: OUW_RS15420 or OUW_RS21515 or OUW_RS21995

137. Lysophospholipase L2 (2-acylglycerophosphoethanolamine, n-C18:1), EC 3.1.1.5
   2-Acyl-sn-glycero-3-phosphoethanolamine (n-C18:1) + Water → sn-Glycero-3-phosphoethanolamine + proton + octadecenoate (n-C18:1)  (cytoplasm)
   Genes: OUW_RS21995 or OUW_RS21515 or OUW_RS15420

138. Lysophospholipase L2 (2-acylglycerophosphoglycerol, n-C12:0), EC 3.1.1.5
   2-Acyl-sn-glycero-3-phosphoglycerol (n-C12:0) + Water → laurate + Glycerophosphoglycerol + proton  (cytoplasm)
   Genes: OUW_RS15420 or OUW_RS21515 or OUW_RS21995

139. Lysophospholipase L2 (2-acylglycerophosphoglycerol, n-C14:0), EC 3.1.1.5
   2-Acyl-sn-glycero-3-phosphoglycerol (n-C14:0) + Water → Glycerophosphoglycerol + proton + tetradecanoate (n-C14:0)  (cytoplasm)
   Genes: OUW_RS21515 or OUW_RS15420 or OUW_RS21995

140. Lysophospholipase L2 (2-acylglycerophosphoglycerol, n-C14:1), EC 3.1.1.5
   2-Acyl-sn-glycero-3-phosphoglycerol (n-C14:1) + Water → Glycerophosphoglycerol + proton + tetradecenoate (n-C14:1)  (cytoplasm)
   Genes: OUW_RS15420 or OUW_RS21515 or OUW_RS21995

141. Lysophospholipase L2 (2-acylglycerophosphoglycerol, n-C16:0), EC 3.1.1.5
   2-Acyl-sn-glycero-3-phosphoglycerol (n-C16:0) + Water → Glycerophosphoglycerol + proton + Hexadecanoate (n-C16:0)  (cytoplasm)
   Genes: OUW_RS21515 or OUW_RS15420 or OUW_RS21995

142. Lysophospholipase L2 (2-acylglycerophosphoglycerol, n-C16:1), EC 3.1.1.5
   2-Acyl-sn-glycero-3-phosphoglycerol (n-C16:1) + Water → Glycerophosphoglycerol + proton + Hexadecenoate (n-C16:1)  (cytoplasm)
   Genes: OUW_RS21995 or OUW_RS15420 or OUW_RS21515

143. Lysophospholipase L2 (2-acylglycerophosphoglycerol, n-C18:0), EC 3.1.1.5
   2-Acyl-sn-glycero-3-phosphoglycerol (n-C18:0) + Water → Glycerophosphoglycerol + proton + octadecanoate (n-C18:0)  (cytoplasm)
   Genes: OUW_RS21995 or OUW_RS15420 or OUW_RS21515

144. Lysophospholipase L2 (2-acylglycerophosphoglycerol, n-C18:1), EC 3.1.1.5
   2-Acyl-sn-glycero-3-phosphoglycerol (n-C18:1) + Water → Glycerophosphoglycerol + proton + octadecenoate (n-C18:1)  (cytoplasm)
   Genes: OUW_RS21995 or OUW_RS21515 or OUW_RS15420